One subsystem of L_lactis_NZ9000 (DriesClose/Validation-PaRMMoSaHN), a genome-scale metabolic model of an organism or community that the file does not name: 9 reactions and 4 genes.

reaction | equation | compartment | EC | gene rule | PMID
Acetamide amidohydrolase | H2O + Acetamide -> NH3 + Acetate | cytosol | 3.5.1.4 | KDHFCO_00935 | -
L-Tryptophan:2-oxoglutarate aminotransferase | 2-Oxoglutarate + L-Tryptophan <-> L-Glutamate + Indolepyruvate | cytosol | 2.6.1.1, 2.6.1.57, 2.6.1.27 | KDHFCO_00365 or KDHFCO_00920 or KDHFCO_10455 | -
5-Hydroxy-L-tryptophan:2-oxoglutarate aminotransferase | 2-Oxoglutarate + 5-Hydroxy-L-tryptophan <-> L-Glutamate + 5-Hydroxyindolepyruvate | cytosol | 2.6.1.1, 2.6.1.57, 2.6.1.27 | KDHFCO_00365 or KDHFCO_00920 or KDHFCO_10455 | -
2-phenylacetamide amidohydrolase | H2O + H+ + 2-Phenylacetamide -> NH3 + PACT | cytosol | 3.5.1.4 | KDHFCO_00935 | -
Indole-3-acetamide amidohydrolase | H2O + Indole-3-acetamide -> NH3 + Indoleacetate | cytosol | 3.5.1.4 | KDHFCO_00935 | -
4-Guanidinobutanamide amidohydrolase | H2O + 4-Guanidinobutanamide -> NH3 + 4-Guanidinobutanoate | cytosol | 3.5.1.4 | KDHFCO_00935 | -
AMID5 | H2O + Acrylamide -> NH3 + Acrylate | cytosol | 3.5.1.4 | KDHFCO_00935 | -
Acylamide aminohydrolase | H2O + Benzamide -> NH3 + Benzoate | cytosol | 3.5.1.4 | KDHFCO_00935 | -
Monocarboxylic acid amide amidohydrolase | H2O + Monocarboxylic acid amide -> NH3 + Carboxylic acid | cytosol | 3.5.1.4 | KDHFCO_00935 | -

Genes: KDHFCO_00935, KDHFCO_00365, KDHFCO_00920, KDHFCO_10455

Subsystem: indole-3-acetate biosynthesis II